One subsystem of 553199.9 (emmamglass/PATHGENN), a genome-scale metabolic model of Cutibacterium acnes SK137: 10 reactions and 15 genes.
The model file names no subsystems; reactions are grouped by the subsystem or pathway that their identifiers have in BiGG, VMH, KEGG or MetaCyc, so a group may be only a fragment of its pathway.
The model names genes by KEGG entries, such as pak:HMPREF0675_5416. These are probably homologs, not this organism's own genes.

1. 2-Aminoadipic Aminotransferase, EC 2.6.1.39
   L-2-Aminoadipate + 2-Oxoglutarate ⇌ 2-Oxoadipate + L-Glutamate  (cytosol)
   Genes: pak:HMPREF0675_5416 or dgi:Desgi_0526 or dze:Dd1591_4054

2. N-Succinyl-L-2,6-Diaminoheptanedioate:2-Oxoglutarate Amino-Transferase, EC 2.6.1.17
   2-Oxoglutarate + N-Succinyl-L-2,6-diaminopimelate ⇌ L-Glutamate + N-Succinyl-L-2-amino-6-oxopimelate  (cytosol)
   Genes: pak:HMPREF0675_4392

3. Succinyl-Coa:2,3,4,5-Tetrahydropyridine-2,6-Dicarboxylate N-Succinyltransferase, EC 2.3.1.117
   H2O + Succinyl-CoA + tetrahydrodipicolinate ⇌ N-Succinyl-L-2-amino-6-oxopimelate + CoA  (cytosol)
   Genes: pac:PPA0630

4. (S)-2,3,4,5-tetrahydropyridine-2,6-dicarboxylate:NAD(P)+ oxidoreductase, EC 1.3.1.26
   tetrahydrodipicolinate + NAD ⇌ Dihydrodipicolinate + NADH + H+  (cytosol)
   Genes: pac:PPA1470

5. (S)-2,3,4,5-tetrahydropyridine-2,6-dicarboxylate:NAD(P)+ oxidoreductase, EC 1.3.1.26
   NADP + tetrahydrodipicolinate ⇌ NADPH + H+ + Dihydrodipicolinate  (cytosol)
   Genes: pac:PPA1470

6. N-Succinyl-LL-2,6-diaminoheptanedioate amidohydrolase, EC 3.5.1.18
   N-Succinyl-L-2,6-diaminopimelate + H2O ⇌ LL-2,6-Diaminopimelate + Succinate  (cytosol)
   Genes: sagi:MSA_17660 or hgi:ABY42_18025 or lacy:A4V08_35160 or pak:HMPREF0675_3703

7. DAPE, EC 5.1.1.7
   LL-2,6-Diaminopimelate ⇌ meso-2,6-Diaminopimelate  (cytosol)
   Genes: pak:HMPREF0675_4079

8. DAP-decarboxylase, EC 4.1.1.20
   meso-2,6-Diaminopimelate + H+ → L-Lysine + CO2  (cytosol)
   Genes: pac:PPA1259

9. Udp-N-Acetylmuramoyl-L-Alanyl-D-Glutamate:(L)-Meso-2,6-Diaminoheptanedioate Gamma-Ligase (Adp-Forming), EC 6.3.2.13
   ATP + meso-2,6-Diaminopimelate + UDP-N-acetylmuramoyl-L-alanyl-D-glutamate → UDP-N-acetylmuramoyl-L-alanyl-D-gamma-glutamyl-meso-2-6-diaminopimelate + ADP + Phosphate + H+  (cytosol)
   Genes: pak:HMPREF0675_3821

10. UDP-N-acetylmuramoyl-L-alanyl-D-glutamyl-meso-2,6-diaminopimeloyl-D-alanyl-D-alanine synthetase, EC 6.3.2.10, 6.3.2.15
   UDP-N-acetylmuramoyl-L-alanyl-D-gamma-glutamyl-meso-2-6-diaminopimelate + ATP + Ala-Ala ⇌ ADP + Phosphate + H+ + UDP-N-acetylmuramoyl-L-alanyl-D-glutamyl-6-carboxy-L-lysyl-D-alanyl- D-alanine  (cytosol)
   Genes: pak:HMPREF0675_3822 or net:Neut_0907

Subsystem: Lysine biosynthesis